The Consensus Genome-Scale Metabolic Model of Yeast (vttresearch/Comp2GPR): Cyclic nucleotide metabolism
Organism: Saccharomyces cerevisiae S288C
3 reactions and 1 gene.

- 2',3'-cyclic AMP + H2O → adenosine 2'-phosphate + H+ in the cytoplasm. ADP-ribose 2,3-cyclic phosphodiesterase (EC 3.1.4.37), encoded by CPD1. PMID 10734185. MetaNetX MNXR117324. model.S(601,134) curated (PR #222)
- H2O + 2',3'-cyclic UMP → H+ + uridine 2'-phosphate in the cytoplasm. cyclic phosphodiesterase (EC 3.1.4.37), encoded by CPD1. MetaNetX MNXR117327. added after the Biolog update (PR #149); rhea:37239;2',3'-cyclic UMP_P Source
- H2O + 2',3'-cyclic CMP → H+ + cytidine 2'-phosphate in the cytoplasm. cyclic phosphodiesterase (EC 3.1.4.37), encoded by CPD1. MetaNetX MNXR117326. added after the Biolog update (PR #149); rhea:41956;cytidine 2'-phosphate_P Source